One subsystem of Path2Models BMID000000141459, a genome-scale metabolic model of Escherichia coli O111:H- (strain 11128 / EHEC): 3 reactions and 3 genes.
The model assigns no subsystems; reactions are grouped by the KEGG pathway of their KEGG reaction, so a group may be only a fragment of its pathway. Arrows are two-way because the pipeline did not curate directions.

reaction | equation | compartment | EC | gene rule | PMID
retinol:NAD+ oxidoreductase | H(+) + NADH(2-) + retinal ⇌ all-trans-retinol + NAD(+) | intracellular | 1.1.1.1, 1.1.1.105 | ECO111_0392 or ECO111_1868 | -
retinol: NADP+ oxidoreductase | H(+) + retinal + NADPH ⇌ all-trans-retinol + NADP(+) | intracellular | 1.1.1.-, 1.1.1.105, 1.1.1.300 | ECO111_0392 or ECO111_1868 | -
retinyl-palmitate palmitohydrolase | H2O + all-trans-retinyl palmitate ⇌ H(+) + palmitate + all-trans-retinol | intracellular | 3.1.1.-, 3.1.1.1, 3.1.1.13, 3.1.1.21, 3.1.1.3, 3.1.1.64 | MetaCyc_GJCW_4371_MONOMER | -

Genes: ECO111_0392, ECO111_1868, MetaCyc_GJCW_4371_MONOMER

Subsystem: Retinol metabolism